Pentose and glucuronate interconversions in Bifidobacterium asteroides PRL2011
Subsystem of KBase model GCF_000304215.1, a genome-scale metabolic model of Bifidobacterium asteroides PRL2011. It holds 13 reactions and 11 genes.
The model file names no subsystems; reactions are grouped by the subsystem or pathway that their identifiers have in BiGG, VMH, KEGG or MetaCyc, so a group may be only a fragment of its pathway.

- ATP + D-Ribulose <-> ADP + H+ + D-Ribulose5-phosphate in the cytosol. ATP:D-ribulose 5-phosphotransferase (EC 2.7.1.16, 2.7.1.47), encoded by BAST_RS01945.
- Xylose <-> D-Lyxulose in the cytosol. D-xylose aldose-ketose-isomerase (EC 5.3.1.5), encoded by BAST_RS02870.
- ATP + D-Lyxulose <-> ADP + H+ + D-Xylulose5-phosphate in the cytosol. ATP:D-xylulose 5-phosphotransferase (EC 2.7.1.17), encoded by BAST_RS02945.
- L-ribulose-5-phosphate <-> D-Xylulose5-phosphate in the cytosol. L-ribulose-5-phosphate 4-epimerase (EC 5.1.3.4), encoded by BAST_RS01940.
- UTP + Glucose-1-phosphate <-> PPi + UDP-glucose in the cytosol. UTP:alpha-D-glucose-1-phosphate uridylyltransferase (EC 2.7.7.9), encoded by BAST_RS03855.
- D-Galacturonate <-> D-Tagaturonate in the cytosol. D-Galacturonate aldose-ketose-isomerase (EC 5.3.1.12), encoded by BAST_RS06990.
- NAD + D-Altronate <-> NADH + H+ + D-Tagaturonate in the cytosol. D-Altronate:NAD+ 3-oxidoreductase (EC 1.1.1.58), encoded by BAST_RS07015.
- NAD + D-Mannonate <-> NADH + H+ + D-Fructuronate in the cytosol. D-Mannonate:NAD+ 5-oxidoreductase (EC 1.1.1.57), encoded by BAST_RS07005.
- Glucuronate <-> D-Fructuronate in the cytosol. D-glucuronate aldose-ketose-isomerase (EC 5.3.1.12), encoded by BAST_RS06990.
- NADP + L-Lyxitol <-> NADPH + H+ + L-Arabinose in the cytosol. L-Arabitol:NADP+ 1-oxidoreductase (EC 1.1.1.21), encoded by BAST_RS03190.
- L-Arabinose <-> L-Ribulose in the cytosol. L-Arabinose aldose-ketose-isomerase (EC 5.3.1.4), encoded by BAST_RS01935.
- ATP + L-Ribulose <-> ADP + H+ + L-ribulose-5-phosphate in the cytosol. ATP:L-ribulose 5-phosphotransferase (EC 2.7.1.16), encoded by BAST_RS01945.
- D-Mannonate -> H2O + 2-keto-3-deoxygluconate in the cytosol. D-mannonate hydro-lyase (EC 4.2.1.8), encoded by BAST_RS07010.